One subsystem of Path2Models BMID000000141561, a genome-scale metabolic model of Lactobacillus reuteri (strain ATCC 55730 / SD2112): 8 reactions and 15 genes.
The model assigns no subsystems; reactions are grouped by the KEGG pathway of their KEGG reaction, so a group may be only a fragment of its pathway. Arrows are two-way because the pipeline did not curate directions.

reaction | equation | compartment | EC | gene rule | PMID
R04895 | 2-oxohept-3-enedioate + H2O <=> 4-hydroxy-2-ketopimelate | intracellular | 4.2.1.- | HMPREF0538_21115 or HMPREF0538_21438 | -
R04131 | H2O + 2-Oxohept-3-enedioate <=> 4-hydroxy-2-ketopimelate | intracellular | 4.2.1.- | HMPREF0538_21115 or HMPREF0538_21438 | -
L-tyrosine:2-oxoglutarate aminotransferase | 2-oxoglutarate + L-tyrosine zwitterion <=> 3-(4-hydroxyphenyl)pyruvate + L-glutamate | intracellular | 2.6.1.1, 2.6.1.5, 2.6.1.57, 2.6.1.9 | MetaCyc_GH1M_221_MONOMER or MetaCyc_GH1M_222_MONOMER or MetaCyc_GH1M_1234_MONOMER or MetaCyc_GH1M_1967_MONOMER | -
3,4-dihydroxyphenylethyleneglycol:NAD+ oxidoreductase | 3,4-dihydroxyphenylethyleneglycol + NAD(+) <=> H(+) + NADH(2-) + 3,4-dihydroxymandelaldehyde | intracellular | 1.1.1.1 | HMPREF0538_20607 or HMPREF0538_20661 or HMPREF0538_21527 or MetaCyc_GH1M_639_MONOMER or MetaCyc_GH1M_699_MONOMER or MetaCyc_GH1M_963_MONOMER or MetaCyc_GH1M_1595_MONOMER | -
3,4-Dihydroxymandelaldehyde:NAD+ oxidoreductase | H(+) + H(+) + NADH(2-) + 3,4-dihydroxymandelate <=> 3,4-dihydroxymandelaldehyde + H2O + NAD(+) | intracellular | 1.2.1.3, 1.2.1.5 | MetaCyc_GH1M_964_MONOMER | -
4-Hydroxyphenylethanol:NAD+ oxidoreductase | H(+) + NADH(2-) + (4-hydroxyphenyl)acetaldehyde <=> 2-(4-hydroxyphenyl)ethanol + NAD(+) | intracellular | 1.1.1.1, 1.1.1.90 | HMPREF0538_20722 or MetaCyc_GH1M_639_MONOMER or MetaCyc_GH1M_699_MONOMER or MetaCyc_GH1M_963_MONOMER or MetaCyc_GH1M_1595_MONOMER | -
3-Methoxy-4-hydroxyphenylglycolaldehyde:NAD+ oxidoreductase | 2 H(+) + NADH(2-) + vanillylmandelate <=> 3-methoxy-4-hydroxyphenylglycolaldehyde + H2O + NAD(+) | intracellular | 1.2.1.3, 1.2.1.5 | MetaCyc_GH1M_964_MONOMER | -
3,4-Dihydroxyphenylacetaldehyde:NAD+ oxidoreductase | 2 H(+) + NADH(2-) + (3,4-dihydroxyphenyl)acetate <=> 3,4-dihydroxyphenylacetaldehyde + H2O + NAD(+) | intracellular | 1.2.1.29, 1.2.1.3, 1.2.1.5 | MetaCyc_GH1M_964_MONOMER | -

Subsystem: Tyrosine metabolism